gapfilled_cpd00008_c0 (C-CoMP-STC/GEM-mit1002): Benzoate degradation
Organism: an organism or community that the file does not name
8 reactions and 6 genes.
The model file names no subsystems; reactions are grouped by the subsystem or pathway that their identifiers have in BiGG, VMH, KEGG or MetaCyc, so a group may be only a fragment of its pathway.

1. 2-hydroxymuconate-semialdehyde formylhydrolase, EC 3.7.1.9
   Formate + H+ + Oxopent-4-enoate <-> H2O + 2-Hydroxymuconic semialdehyde  (cytosol)
   Genes: 2015

2. 4-Carboxymethylbut-3-en-4-olide enol-lactonohydrolase, EC 3.1.1.24
   H2O + 3-oxoadipate-enol-lactone -> H+ + 3-Oxoadipate  (cytosol)
   Genes: 3757 or 231

3. Succinyl-CoA:3-oxoadipate CoA-transferase, EC 2.8.3.6
   5 H+ + Succinyl-CoA + 3-Oxoadipate <-> Succinate + 3-Oxoadipyl-CoA  (cytosol)
   Genes: 1921 or 1922

4. benzoate 1,2-dioxygenase, EC 1.14.12.10
   NADH + O2 + H+ + Benzoate -> NAD + cis-1,2-dihydroxybenzoate  (cytosol)

5. (1R,6S)-1,6-dihydroxycyclohexa-2,4-diene-1-carboxylate:NAD+ oxidoreductase (decarboxylating), EC 1.3.1.25
   NAD + cis-1,2-dihydroxybenzoate -> NADH + CO2 + Catechol  (cytosol)

6. Catechol:oxygen 2,3-oxidoreductase(decyclizing), EC 1.13.11.2
   O2 + Catechol -> H+ + 2-Hydroxymuconic semialdehyde  (cytosol)
   Genes: 2013

7. Catechol:oxygen 1,2-oxidoreductase(decyclizing), EC 1.13.11.1
   O2 + Catechol -> 2 H+ + cis,cis-Muconate  (cytosol)

8. Glutaconyl-1-CoA carboxy-lyase, EC 4.1.1.70, 7.2.4.e
   H+ + Glutaconyl-1-CoA -> CO2 + Crotonyl-CoA  (cytosol)

Genes: 2013, 1921, 1922, 2015, 3757, 231